Organism: Saccharomyces cerevisiae S288C
Source: YMDB

## Proteins
Probable 1-acyl-sn-glycerol-3-phosphate acyltransferase (SLC1, YDL052C, P33333); Glycerol-3-phosphate O-acyltransferase 1 (GPT1, YBL011W, P32784); Glycerol-3-phosphate O-acyltransferase 2 (GPT2, YKR067W, P36148); Lysophospholipid acyltransferase (ALE1, YOR175C, Q08548); CDP-diacylglycerol--glycerol-3-phosphate 3-phosphatidyltransferase (PGS1, YCL004W, P25578); Phosphatidate cytidylyltransferase (CDS1, YBR029C, P38221); Cardiolipin synthase (CRD1, YDL142C, Q07560); Lipase 5 (TGL5, YOR081C, Q12043); Lipase 4 (TGL4, YKR089C, P36165); Phosphatidylglycerophosphatase GEP4, mitochondrial (GEP4, YHR100C, P38812); Taz1p (N1NWI7); Cld1p (N1P9W4); Mitochondrial distribution and morphology protein 35 (MDM35, YKL053C-A, O60200); Mitochondrial distribution and morphology protein 10 (MDM10, YAL010C, P18409); Maintenance of mitochondrial morphology protein 1 (MMM1, YLL006W, P41800); Mitochondrial distribution and morphology protein 34 (MDM34, YGL219C, P53083); Phosphatidate cytidylyltransferase, mitochondrial (TAM41, YGR046W, P53230); Protein UPS1, mitochondrial (UPS1, YLR193C, Q05776); Lysophosphatidic acid:oleoyl-CoA acyltransferase 1 (LOA1, YPR139C, Q06508); Mitochondrial distribution and morphology protein 12 (MDM12, YOL009C, Q92328)

## Metabolites
Coenzyme A; Glycerol 3-phosphate; Pyrophosphate; LPA(16:0/0:0); Cytidine triphosphate; Palmityl-CoA; Dihydroxyacetone phosphate; Cytidine monophosphate; NADPH; NADP; hexadec-2-enoyl-CoA; palmitoyl-CoA; hydron; water; phosphate; PA(16:0/16:1(9Z)); CL(14:0/15:1(11Z)/16:0/27:1(9Z)); 1-MLCL(0:0/16:0/16:0/16:0); 2-MLCL(16:0/16:0/16:0/0:0); CDP-DG(14:0/15:1(11Z)); CDP-DG(16:0/27:1(9Z)); PA(14:0/15:1(11Z)); PGP(16:0/16:0); PG(16:0/16:0); Glycerone phosphate

## Reactions of these enzymes among the pathway's metabolites
1. PA(14:0/15:1(11Z)) + Hydrogen Ion + Cytidine triphosphate => Pyrophosphate + CDP-DG(14:0/15:1(11Z)); enzyme: Phosphatidate cytidylyltransferase (CDS1), Phosphatidate cytidylyltransferase, mitochondrial (TAM41)
2. CDP-DG(14:0/15:1(11Z)) + Glycerol 3-phosphate => PGP(16:0/16:0) + Hydrogen Ion + Cytidine monophosphate; enzyme: CDP-diacylglycerol--glycerol-3-phosphate 3-phosphatidyltransferase (PGS1)
3. PGP(16:0/16:0) + water => phosphate + PG(16:0/16:0); enzyme: Phosphatidylglycerophosphatase GEP4, mitochondrial (GEP4)
4. PG(16:0/16:0) + CDP-DG(16:0/27:1(9Z)) => Cytidine monophosphate + Hydrogen Ion + CL(14:0/15:1(11Z)/16:0/27:1(9Z)); enzyme: Cardiolipin synthase (CRD1)
5. CL(14:0/15:1(11Z)/16:0/27:1(9Z)) => 1-MLCL(0:0/16:0/16:0/16:0); enzyme: Cld1p (N1P9W4)
6. 2-MLCL(16:0/16:0/16:0/0:0) => CL(14:0/15:1(11Z)/16:0/27:1(9Z)); enzyme: Taz1p (N1NWI7)

Pathway: Cardiolipin Biosynthesis CL(14:0/15:1(11Z)/16:0/27:1(9Z)) (PW008830)